One subsystem of ecModel (SysBioChalmers/EnzymeConstrained_humanModels), a genome-scale metabolic model of Homo sapiens: 36 reactions and 14 genes.

reaction | equation | compartment | EC | gene rule | PMID
(No1) | ATP [cytosol] + H+ [cytosol] + selenate [cytosol] + 6.3131e-05 prot_O43252 [extracellular] → adenylylselenate [cytosol] + PPi [cytosol] | several | - | PAPSS1 | -
(No1) | adenylylselenate [cytosol] + ATP [cytosol] + 6.3131e-05 prot_O43252 [extracellular] → 3-phosphoadenylylselenate [cytosol] + ADP [cytosol] + H+ [cytosol] | several | - | PAPSS1 | -
HMR_7130 | 3-phosphoadenylylselenate + NADPH → H+ + NADP+ + PAP + selenite | cytosol | - | - | -
(arm) | 4 H+ + 3 NADPH + selenite → pmet_HMR_7131 | cytosol | - | TXNRD2 or TXNRD1 | -
(No1) | 2.5025e-05 prot_Q9NNW7 [extracellular] + pmet_HMR_7131 [cytosol] → 3 H2O [cytosol] + 3 NADP+ [cytosol] + selenide [cytosol] | several | - | TXNRD2 | -
(No1) | alanine [cytosol] + H+ [cytosol] + pyridoxal-phosphate [cytosol] + selenide [cytosol] + 6.0386e-06 prot_Q96I15 [extracellular] → pyridoxine-phosphate [cytosol] + selenocysteine [cytosol] | several | - | SCLY | -
(reversible) (No1) | pyridoxine-phosphate [cytosol] + selenocysteine [cytosol] + 6.0386e-06 prot_Q96I15 [extracellular] → alanine [cytosol] + H+ [cytosol] + pyridoxal-phosphate [cytosol] + selenide [cytosol] | several | - | SCLY | -
(reversible) (arm) | 3 H2O + 3 NADP+ + selenide → pmet_HMR_7131_REV | cytosol | - | TXNRD2 or TXNRD1 | -
(reversible) (No1) | 5.9647e-06 prot_Q9NNW7 [extracellular] + pmet_HMR_7131_REV [cytosol] → 4 H+ [cytosol] + 3 NADPH [cytosol] + selenite [cytosol] | several | - | TXNRD2 | -
(reversible) (No2) | 5.9647e-06 prot_Q16881 [extracellular] + pmet_HMR_7131_REV [cytosol] → 4 H+ [cytosol] + 3 NADPH [cytosol] + selenite [cytosol] | several | - | TXNRD1 | -
(reversible) | SAM + selenocysteine → H+ + SAH + se-methyl-L-selenocysteine | cytosol | 2.1.1.9 | - | -
HMR_7140 | H+ + SAH + se-methyl-L-selenocysteine → SAM + selenocysteine | cytosol | 2.1.1.9 | - | -
(reversible) (No1) | 2-oxobutyrate [cytosol] + H+ [cytosol] + NH3 [cytosol] + selenocysteine [cytosol] + 3.7037e-05 prot_P32929 [extracellular] → H2O [cytosol] + selenocystathionine [cytosol] | several | - | CTH | -
(No1) | H2O [cytosol] + selenocystathionine [cytosol] + 3.7037e-05 prot_P32929 [extracellular] → 2-oxobutyrate [cytosol] + H+ [cytosol] + NH3 [cytosol] + selenocysteine [cytosol] | several | - | CTH | -
(reversible) (No1) | 2-oxobutyrate [cytosol] + H+ [cytosol] + methaneselenol [cytosol] + NH3 [cytosol] + 3.7037e-05 prot_P32929 [extracellular] → H2O [cytosol] + selenomethionine [cytosol] | several | - | CTH | -
(No1) | H2O [cytosol] + selenomethionine [cytosol] + 3.7037e-05 prot_P32929 [extracellular] → 2-oxobutyrate [cytosol] + H+ [cytosol] + methaneselenol [cytosol] + NH3 [cytosol] | several | - | CTH | -
(No1) | H+ [cytosol] + NADPH [cytosol] + O2 [cytosol] + selenomethionine [cytosol] + 1.177e-05 prot_P31512 [extracellular] → H2O [cytosol] + NADP+ [cytosol] + selenomethionine-se-oxide [cytosol] | several | - | FMO4 | -
(arm) | ATP + H2O + selenomethionine → pmet_HMR_7139 | cytosol | - | MAT2B or MAT2A | -
(No1) | 3.1458 prot_Q9NZL9 [extracellular] + pmet_HMR_7139 [cytosol] → Pi [cytosol] + PPi [cytosol] + se-adenosylselenomethionine [cytosol] | several | - | MAT2B | -
(reversible) (arm) | Pi + PPi + se-adenosylselenomethionine → pmet_HMR_7139_REV | cytosol | - | MAT2B or MAT2A | -
(reversible) (No1) | 4.1708e-07 prot_Q9NZL9 [extracellular] + pmet_HMR_7139_REV [cytosol] → ATP [cytosol] + H2O [cytosol] + selenomethionine [cytosol] | several | - | MAT2B | -
(reversible) (No2) | 4.1708e-07 prot_P31153 [extracellular] + pmet_HMR_7139_REV [cytosol] → ATP [cytosol] + H2O [cytosol] + selenomethionine [cytosol] | several | - | MAT2A | -
(No2) | 3.1458 prot_P31153 [extracellular] + pmet_HMR_7139 [cytosol] → Pi [cytosol] + PPi [cytosol] + se-adenosylselenomethionine [cytosol] | several | - | MAT2A | -
(No1) | H2O [cytosol] + se-methyl-L-selenocysteine [cytosol] + 6.0386e-06 prot_Q96I15 [extracellular] → H+ [cytosol] + methaneselenol [cytosol] + NH3 [cytosol] + pyruvate [cytosol] | several | - | SCLY | -
(No2) | 2.5025e-05 prot_Q16881 [extracellular] + pmet_HMR_7131 [cytosol] → 3 H2O [cytosol] + 3 NADP+ [cytosol] + selenide [cytosol] | several | - | TXNRD1 | -
(arm) | DNA + se-adenosylselenomethionine → pmet_HMR_8640 | nucleus | - | (DNMT3B and DNMT1) or TRDMT1 | -
(No1) | 0.021368 prot_P26358 [extracellular] + 0.021368 prot_Q9UBC3 [extracellular] + pmet_HMR_8640 [nucleus] → DNA-5-methylcytosine [nucleus] + H+ [nucleus] + se-adenosyl-L-selenohomocysteine [nucleus] | several | - | DNMT3B and DNMT1 | -
(No2) | 0.021368 prot_O14717 [extracellular] + pmet_HMR_8640 [nucleus] → DNA-5-methylcytosine [nucleus] + H+ [nucleus] + se-adenosyl-L-selenohomocysteine [nucleus] | several | - | TRDMT1 | -
(arm) | H2O + se-adenosyl-L-selenohomocysteine → pmet_HMR_7136 | cytosol | - | AHCY or AHCYL2 or AHCYL1 | -
(No1) | 4.1671e-08 prot_P23526 [extracellular] + pmet_HMR_7136 [cytosol] → adenosine [cytosol] + selenohomocysteine [cytosol] | several | - | AHCY | -
(reversible) (arm) | adenosine + selenohomocysteine → pmet_HMR_7136_REV | cytosol | - | AHCY or AHCYL2 or AHCYL1 | -
(reversible) (No1) | 4.1671e-08 prot_P23526 [extracellular] + pmet_HMR_7136_REV [cytosol] → H2O [cytosol] + se-adenosyl-L-selenohomocysteine [cytosol] | several | - | AHCY | -
(reversible) (No2) | 4.1671e-08 prot_Q96HN2 [extracellular] + pmet_HMR_7136_REV [cytosol] → H2O [cytosol] + se-adenosyl-L-selenohomocysteine [cytosol] | several | - | AHCYL2 | -
(reversible) (No3) | 4.1671e-08 prot_O43865 [extracellular] + pmet_HMR_7136_REV [cytosol] → H2O [cytosol] + se-adenosyl-L-selenohomocysteine [cytosol] | several | - | AHCYL1 | -
(No2) | 4.1671e-08 prot_Q96HN2 [extracellular] + pmet_HMR_7136 [cytosol] → adenosine [cytosol] + selenohomocysteine [cytosol] | several | - | AHCYL2 | -
(No3) | 4.1671e-08 prot_O43865 [extracellular] + pmet_HMR_7136 [cytosol] → adenosine [cytosol] + selenohomocysteine [cytosol] | several | - | AHCYL1 | -

Subsystem: Metabolism of other amino acids